Biosynthesis of secondary metabolites - Tachysurus vachellii (part 3 of 3)
KEGG pathway tvc01110
Organism: Tachysurus vachellii (Eukaryotes > Animals > Fishes > Siluriformes)
Derived from the reference map by orthology, which does not show that the pathway is active here.

Further reactions:
* Glutaryl-CoA <=> Crotonoyl-CoA. Glutaryl-CoA + Electron-transferring flavoprotein <=> Crotonoyl-CoA + Reduced electron-transferring flavoprotein + CO2 (R02488, EC 1.3.8.6). Catalysed by glutaryl-CoA dehydrogenase: gcdhb (132861344).
* L-2-Aminoadipate 6-semialdehyde <=> N6-(L-1,3-Dicarboxypropyl)-L-lysine. N6-(L-1,3-Dicarboxypropyl)-L-lysine + NAD+ + H2O <=> L-Glutamate + L-2-Aminoadipate 6-semialdehyde + NADH + H+ (R02313, EC 1.5.1.9). Catalysed by alpha-aminoadipic semialdehyde synthase: aass (132856901).
* N6-(L-1,3-Dicarboxypropyl)-L-lysine <=> L-Lysine. N6-(L-1,3-Dicarboxypropyl)-L-lysine + NADP+ + H2O <=> L-Lysine + 2-Oxoglutarate + NADPH + H+ (R00716, EC 1.5.1.8). Catalysed by alpha-aminoadipic semialdehyde synthase: aass.
* L-2-Aminoadipate <=> L-2-Aminoadipate 6-semialdehyde. L-2-Aminoadipate 6-semialdehyde + NAD+ + H2O <=> L-2-Aminoadipate + NADH + H+ (R03102, EC 1.2.1.31). Catalysed by aldehyde dehydrogenase family 7 member A1: aldh7a1.
* L-2-Aminoadipate <=> L-2-Aminoadipate 6-semialdehyde. L-2-Aminoadipate 6-semialdehyde + NADP+ + H2O <=> L-2-Aminoadipate + NADPH + H+ (R03103, EC 1.2.1.31). Catalysed by aldehyde dehydrogenase family 7 member A1: aldh7a1.
* Cephalosporin C <=> (7R)-7-(5-Carboxy-5-oxopentanoyl)aminocephalosporinate. Cephalosporin C + H2O + Oxygen <=> (7R)-7-(5-Carboxy-5-oxopentanoyl)aminocephalosporinate + Ammonia + Hydrogen peroxide (R07400, EC 1.4.3.3). Catalysed by D-amino-acid oxidase: 132855341.
* S-Adenosyl-L-methionine <=> S-Adenosylmethioninamine. S-Adenosyl-L-methionine + H+ <=> S-Adenosylmethioninamine + CO2 (R00178, EC 4.1.1.50). Catalysed by S-adenosylmethionine decarboxylase: amd1 (132854380).
* L-Arginine <=> Urea + L-Ornithine. L-Arginine + H2O <=> L-Ornithine + Urea (R00551, EC 3.5.3.1). Catalysed by arginase: arg1 (132841513), arg2 (132846845).
* L-Arginine <=> L-Citrulline. 2 L-Arginine + 4 Oxygen + 3 NADPH + 3 H+ <=> 2 Nitric oxide + 2 L-Citrulline + 3 NADP+ + 4 H2O (R00557, EC 1.14.13.39). Catalysed by nitric-oxide synthase, brain: nos1 (132855098); nitric-oxide synthase, inducible: 132858416, 132858417.
* Propanoyl-CoA <=> (S)-Methylmalonyl-CoA. ATP + Propanoyl-CoA + HCO3- <=> ADP + Orthophosphate + (S)-Methylmalonyl-CoA (R01859, EC 6.4.1.3). Catalysed by propionyl-CoA carboxylase alpha subunit: pcca (132839450); propionyl-CoA carboxylase beta subunit: pccb (132857784).
* Isocitrate <=> 2-Oxoglutarate. Isocitrate + NAD+ <=> 2-Oxoglutarate + CO2 + NADH + H+ (R00709, EC 1.1.1.41). Catalysed by isocitrate dehydrogenase (NAD+): idh3a (132856915), idh3b (132859536), idh3g (132861891), 132862214.
* Isocitrate <=> Oxalosuccinate. Isocitrate + NADP+ <=> Oxalosuccinate + NADPH + H+ (R01899, EC 1.1.1.42). Catalysed by isocitrate dehydrogenase: idh1 (132849929), idh2 (132851084).
* Oxalosuccinate <=> 2-Oxoglutarate. Oxalosuccinate <=> 2-Oxoglutarate + CO2 (R00268, EC 1.1.1.42). Catalysed by isocitrate dehydrogenase: idh1, idh2.
* (S)-Malate <=> Fumarate. (S)-Malate <=> Fumarate + H2O (R01082, EC 4.2.1.2). Catalysed by fumarate hydratase, class II: fh (132862774).
* D-Glucose 1-phosphate <=> alpha-D-Glucose 6-phosphate (R00959, EC 5.4.2.2). Catalysed by phosphoglucomutase: pgm1 (132844307), 132847831; phosphoglucomutase / phosphopentomutase: pgm2 (132841959).
* alpha-D-Glucose 6-phosphate <=> beta-D-Glucose 6-phosphate (R02739, EC 5.3.1.9). Catalysed by glucose-6-phosphate isomerase: gpib (132851430), gpia (132856776).
* beta-D-Glucose 6-phosphate <=> D-Glucono-1,5-lactone 6-phosphate. beta-D-Glucose 6-phosphate + NADP+ <=> D-Glucono-1,5-lactone 6-phosphate + NADPH + H+ (R02736, EC 1.1.1.363, 1.1.1.49). Catalysed by glucose-6-phosphate 1-dehydrogenase: 132862219, 132862832; hexose-6-phosphate dehydrogenase: h6pd (132844575).
* D-Glucono-1,5-lactone 6-phosphate <=> 6-Phospho-D-gluconate. D-Glucono-1,5-lactone 6-phosphate + H2O <=> 6-Phospho-D-gluconate (R02035, EC 3.1.1.31). Catalysed by 6-phosphogluconolactonase: pgls (132864077); hexose-6-phosphate dehydrogenase: h6pd.
* 6-Phospho-D-gluconate <=> D-Ribulose 5-phosphate. 6-Phospho-D-gluconate + NADP+ <=> D-Ribulose 5-phosphate + CO2 + NADPH + H+ (R01528, EC 1.1.1.44). Catalysed by 6-phosphogluconate dehydrogenase: pgd (132861958).
* 6-Phospho-D-gluconate <=> D-Ribulose 5-phosphate. 6-Phospho-D-gluconate + NAD+ <=> D-Ribulose 5-phosphate + CO2 + NADH + H+ (R10221, EC 1.1.1.343). Catalysed by 6-phosphogluconate dehydrogenase: pgd.
* beta-D-Glucose 6-phosphate <=> D-Glucono-1,5-lactone 6-phosphate. beta-D-Glucose 6-phosphate + NAD+ <=> D-Glucono-1,5-lactone 6-phosphate + NADH + H+ (R10907, EC 1.1.1.363). Catalysed by glucose-6-phosphate 1-dehydrogenase: 132862219, 132862832.
* alpha-D-Glucose 6-phosphate <=> beta-D-Fructose 6-phosphate (R02740, EC 5.3.1.9). Catalysed by glucose-6-phosphate isomerase: gpib, gpia.
* alpha-D-Glucose 6-phosphate <=> D-Fructose 6-phosphate (R13199, EC 5.3.1.9). Catalysed by glucose-6-phosphate isomerase: gpib, gpia.
* D-Glucose 1-phosphate <=> D-Glucose 6-phosphate (R08639, EC 5.4.2.2). Catalysed by phosphoglucomutase: pgm1, 132847831.
* D-Glucose 6-phosphate <=> D-Glucose. ATP + D-Glucose <=> ADP + D-Glucose 6-phosphate (R00299, EC 2.7.1.1, 2.7.1.2). Catalysed by hexokinase: hk1 (132847514), hkdc1 (132847516), hk2 (132854367); glucokinase: gck (132853816).
* D-Glucono-1,5-lactone <=> D-Gluconic acid. D-Glucono-1,5-lactone + H2O <=> D-Gluconic acid (R01519, EC 3.1.1.17). Catalysed by gluconolactonase: rgn (132844934).
* D-Glucose 6-phosphate <=> D-Glucose. D-Glucose 6-phosphate + H2O <=> D-Glucose + Orthophosphate (R00303, EC 3.1.3.9). Catalysed by glucose-6-phosphatase: g6pc3 (132841524), 132841591, g6pc1a.1 (132841592).
* D-Glucose 6-phosphate <=> D-Fructose 6-phosphate (R00771, EC 5.3.1.9). Catalysed by glucose-6-phosphate isomerase: gpib, gpia.
* D-Glucose 6-phosphate <=> 1D-myo-Inositol 3-phosphate (R07324, EC 5.5.1.4). Catalysed by myo-inositol-1-phosphate synthase: 132845619.
* 1D-myo-Inositol 3-phosphate <=> myo-Inositol. 1D-myo-Inositol 3-phosphate + H2O <=> myo-Inositol + Orthophosphate (R01187, EC 3.1.3.25). Catalysed by myo-inositol-1(or 4)-monophosphatase: impa2 (132845574), impa1 (132848243).
* Starch <=> D-Glucose 1-phosphate. Starch + Orthophosphate <=> Amylose + D-Glucose 1-phosphate (R02111, EC 2.4.1.1). Catalysed by glycogen phosphorylase: pygl (132847438), pygmb (132848796), pygb (132851991), pygma (132860217); glycogen debranching enzyme: 132846448, agla (132857843).
* Starch <=> Maltose + Dextrin. Starch <=> Dextrin + Maltose (R02112, EC 3.2.1.1). Catalysed by alpha-amylase: amy2a (132843519).
* Maltodextrin <=> Maltose. Maltodextrin + H2O <=> Maltose (R11262, EC 3.2.1.1). Catalysed by alpha-amylase: amy2a.
* alpha,alpha-Trehalose <=> D-Glucose. alpha,alpha-Trehalose + H2O <=> 2 D-Glucose (R00010, EC 3.2.1.28). Catalysed by alpha,alpha-trehalase: treh (132851061).
* Succinate <=> Succinyl-CoA. GTP + Succinate + CoA <=> GDP + Orthophosphate + Succinyl-CoA (R00432, EC 6.2.1.4). Catalysed by succinyl-CoA synthetase alpha subunit: suclg1 (132841674); succinyl-CoA synthetase beta subunit: suclg2 (132838142), sucla2 (132844953).
* Succinate <=> Succinyl-CoA. ITP + Succinate + CoA <=> IDP + Orthophosphate + Succinyl-CoA (R00727, EC 6.2.1.4). Catalysed by succinyl-CoA synthetase alpha subunit: suclg1; succinyl-CoA synthetase beta subunit: suclg2, sucla2.
* Succinate <=> Fumarate. Quinone + Succinate <=> Hydroquinone + Fumarate (R02164, EC 1.3.5.1). Catalysed by succinate dehydrogenase (ubiquinone) flavoprotein subunit: sdha (132842957); succinate dehydrogenase (ubiquinone) iron-sulfur subunit: sdhb (132838051); succinate dehydrogenase (ubiquinone) cytochrome b560 subunit: sdhc (132847079); succinate dehydrogenase (ubiquinone) membrane anchor subunit: sdhdb (132857848).
* L-Threonine <=> Glycine. L-Threonine <=> Glycine + Acetaldehyde (R00751, EC 4.1.2.48). Catalysed by threonine aldolase: tha1 (132837646).
* L-Threonine <=> 2-Oxobutanoate. L-Threonine <=> 2-Oxobutanoate + Ammonia (R00996, EC 4.3.1.19). Catalysed by threonine dehydratase: 132846724; L-serine/L-threonine ammonia-lyase: sdsl, 132854757.
* Fe-coproporphyrin III <=> Coproporphyrin III. Fe-coproporphyrin III + 2 H+ <=> Coproporphyrin III + Fe2+ (R11329, EC 4.99.1.9). Catalysed by protoporphyrin/coproporphyrin ferrochelatase: fech.
* Aminofructose 6-phosphate <=> Iminoerythrose 4-phosphate. Aminofructose 6-phosphate + D-Ribose 5-phosphate <=> Iminoerythrose 4-phosphate + Sedoheptulose 7-phosphate (R06590, EC 2.2.1.1). Catalysed by transketolase: 132845352, 132853498, tktb.
* Cadaverine <=> 5-Aminopentanal. Cadaverine + H2O + Oxygen <=> 5-Aminopentanal + Ammonia + Hydrogen peroxide (R06740, EC 1.4.3.21). Catalysed by primary-amine oxidase: aoc2.
* AMP <=> ADP. ADP + H2O <=> AMP + Orthophosphate (R00122, EC 3.6.1.5). Catalysed by apyrase: entpd1, entpd8, entpd3.
* AMP <=> ADP. ATP + AMP <=> 2 ADP (R00127, EC 2.7.4.3). Catalysed by adenylate kinase: ak1 (132841015), ak4 (132844316), ak5 (132848258), ak7b (132852114), 132852943, ak8 (132854896), ak5l (132855006), ak2 (132864267); adenylate kinase: ak6 (132854606); adenylate/nucleoside-diphosphate kinase: ak9.
* AMP <=> IMP. AMP + H2O <=> IMP + Ammonia (R00181, EC 3.5.4.6). Catalysed by AMP deaminase: 132837856, ampd3a (132839119), ampd3b (132851289), ampd1 (132853274), ampd2b (132853405).
* IMP <=> 1-(5'-Phosphoribosyl)-5-formamido-4-imidazolecarboxamide. IMP + H2O <=> 1-(5'-Phosphoribosyl)-5-formamido-4-imidazolecarboxamide (R01127, EC 3.5.4.10). Catalysed by phosphoribosylaminoimidazolecarboxamide formyltransferase / IMP cyclohydrolase: atic (132839704).
* IMP <=> Xanthosine 5'-phosphate. IMP + NAD+ + H2O <=> Xanthosine 5'-phosphate + NADH + H+ (R01130, EC 1.1.1.205). Catalysed by IMP dehydrogenase: impdh1a (132851382), impdh2 (132853419).
* Xanthosine 5'-phosphate <=> Xanthine. Xanthosine 5'-phosphate + Diphosphate <=> Xanthine + 5-Phospho-alpha-D-ribose 1-diphosphate (R02142, EC 2.4.2.8). Catalysed by hypoxanthine phosphoribosyltransferase: hprt1 (132856017), hprt1l (132856573).
* Xanthosine 5'-phosphate <=> Xanthosine. Xanthosine 5'-phosphate + H2O <=> Xanthosine + Orthophosphate (R02719, EC 3.1.3.5). Catalysed by 5'-nucleotidase: nt5c2b (132839851), 132841507, nt5c1bb (132842970), nt5c2a (132847357), nt5c1ab (132852081), nt5c2l1 (132862879), nt5c1aa (132864136); 5'-nucleotidase: nt5e (132854445).
* Xanthosine <=> Xanthine. Xanthosine + Orthophosphate <=> Xanthine + alpha-D-Ribose 1-phosphate (R02297, EC 2.4.2.1). Catalysed by purine-nucleoside phosphorylase: pnp4a (132838085), 132844948, pnp4b (132845663), pnp5a (132848932), pnp6 (132851197), 132862088.
* AMP <=> ADP. Nucleoside triphosphate + AMP <=> NDP + ADP (R00333, EC 2.7.4.10). Catalysed by nucleoside-triphosphate--adenylate kinase: ak3 (132863403).
* L-Asparagine <=> L-Aspartate. L-Asparagine + H2O <=> L-Aspartate + Ammonia (R00485, EC 3.5.1.1). Catalysed by L-asparaginase / beta-aspartyl-peptidase: asrgl1 (132847371), si:dkey-103j14.5 (132847525).
* Sulfate <=> Adenylyl sulfate. ATP + Sulfate <=> Diphosphate + Adenylyl sulfate (R00529, EC 2.7.7.4). Catalysed by 3'-phosphoadenosine 5'-phosphosulfate synthase: papss2b (132839563), papss1 (132847607).
* L-Asparagine <=> L-Aspartate. ATP + L-Aspartate + L-Glutamine + H2O <=> AMP + Diphosphate + L-Asparagine + L-Glutamate (R00578, EC 6.3.5.4). Catalysed by asparagine synthase (glutamine-hydrolysing): asns (132842729).
* N-Acetylornithine <=> L-Ornithine. N-Acetylornithine + H2O <=> Acetate + L-Ornithine (R00669, EC 3.5.1.14). Catalysed by aminoacylase: 132837803.
* (S)-Lactate <=> Pyruvate. (S)-Lactate + NAD+ <=> Pyruvate + NADH + H+ (R00703, EC 1.1.1.27). Catalysed by L-lactate dehydrogenase: ldhbb (132856748), ldha (132857485), ldhba (132858683).
* Ethanol <=> Acetaldehyde. Ethanol + NADP+ <=> Acetaldehyde + NADPH + H+ (R00746, EC 1.1.1.2). Catalysed by alcohol dehydrogenase (NADP+): akr1a1b (132844289).
* Ethanol <=> Acetaldehyde. Ethanol + NAD+ <=> Acetaldehyde + NADH + H+ (R00754, EC 1.1.1.1). Catalysed by S-(hydroxymethyl)glutathione dehydrogenase / alcohol dehydrogenase: 132847179, adh5 (132855551), 132856394, 132856395.
* 5-Phosphoribosylamine <=> 5-Phospho-alpha-D-ribose 1-diphosphate. 5-Phosphoribosylamine + Diphosphate + L-Glutamate <=> L-Glutamine + 5-Phospho-alpha-D-ribose 1-diphosphate + H2O (R01072, EC 2.4.2.14). Catalysed by amidophosphoribosyltransferase: ppat (132843445).
* L-Leucine <=> 4-Methyl-2-oxopentanoate. L-Leucine + 2-Oxoglutarate <=> 4-Methyl-2-oxopentanoate + L-Glutamate (R01090, EC 2.6.1.42). Catalysed by branched-chain amino acid aminotransferase: bcat1, bcat2.
* Butanoyl-CoA <=> Crotonoyl-CoA. Butanoyl-CoA + FAD <=> FADH2 + Crotonoyl-CoA (R01175, EC 1.3.3.6, 1.3.8.1, 1.3.8.7). Catalysed by acyl-CoA oxidase: acox1, acox3; butyryl-CoA dehydrogenase: acads (132863296); acyl-CoA dehydrogenase: acadm (132858166); short-chain 2-methylacyl-CoA dehydrogenase: acadsb (132861902).
* alpha-D-Glucose <=> beta-D-Glucose (R01602, EC 5.1.3.3). Catalysed by aldose 1-epimerase: galm (132847285).
* beta-D-Glucose <=> beta-D-Glucose 6-phosphate. ATP + beta-D-Glucose <=> ADP + beta-D-Glucose 6-phosphate (R01600, EC 2.7.1.1, 2.7.1.2). Catalysed by hexokinase: hk1, hkdc1, hk2; glucokinase: gck.
* beta-D-Glucose <=> beta-D-Glucose 6-phosphate. beta-D-Glucose + ADP <=> beta-D-Glucose 6-phosphate + AMP (R09086, EC 2.7.1.147). Catalysed by ADP-dependent glucokinase: adpgk2 (132852402), adpgk (132857225).
* alpha-D-Glucose <=> alpha-D-Glucose 6-phosphate. ATP + alpha-D-Glucose <=> ADP + alpha-D-Glucose 6-phosphate (R01786, EC 2.7.1.1, 2.7.1.2). Catalysed by hexokinase: hk1, hkdc1, hk2; glucokinase: gck.
* (S)-3-Hydroxybutanoyl-CoA <=> Acetoacetyl-CoA. (S)-3-Hydroxybutanoyl-CoA + NAD+ <=> Acetoacetyl-CoA + NADH + H+ (R01975, EC 1.1.1.35). Catalysed by 3-hydroxyacyl-CoA dehydrogenase: hadh (132847604); enoyl-CoA hydratase / 3-hydroxyacyl-CoA dehydrogenase / 3,2-trans-enoyl-CoA isomerase: ehhadh (132850513).
* 2-Hexaprenyl-3-methyl-5-hydroxy-6-methoxy-1,4-benzoquinone <=> Ubiquinone-6. 2-Hexaprenyl-3-methyl-5-hydroxy-6-methoxy-1,4-benzoquinone + S-Adenosyl-L-methionine <=> Ubiquinone-6 + S-Adenosyl-L-homocysteine (R02175, EC 2.1.1.64). Catalysed by polyprenyldihydroxybenzoate methyltransferase / 3-demethylubiquinol 3-O-methyltransferase: coq3.
* Bilirubin <=> Bilirubin beta-diglucuronide. 2 UDP-glucuronate + Bilirubin <=> 2 UDP + Bilirubin beta-diglucuronide (R02389, EC 2.4.1.17). Catalysed by glucuronosyltransferase: 132838801, 132839135, 132839136, 132840726, 132840790, 132840797, ugt5g1 (132847986), 132850449, ugt5f1 (132850938), 132857052.
* Bilirubin beta-diglucuronide <=> D-Urobilinogen. Bilirubin beta-diglucuronide + 2 H2O + 3 Reduced acceptor <=> D-Urobilinogen + 2 D-Glucuronate + 3 Acceptor (R04979, EC 3.2.1.31). Catalysed by beta-glucuronidase: gusb (132841312).
* Bilirubin <=> Biliverdin. Bilirubin + NAD+ <=> Biliverdin + NADH + H+ (R02391, EC 1.3.1.24). Catalysed by biliverdin reductase: blvra (132848289); biliverdin reductase / flavin reductase: blvrb (132851041).
* Bilirubin <=> Biliverdin. Bilirubin + NADP+ <=> Biliverdin + NADPH + H+ (R02393, EC 1.3.1.24). Catalysed by biliverdin reductase: blvra; biliverdin reductase / flavin reductase: blvrb.
* Prunasin <=> Mandelonitrile. Prunasin + H2O <=> Mandelonitrile + D-Glucose (R02558, EC 3.2.1.21). Catalysed by beta-glucosidase: gba3.
* Long-chain acyl-CoA <=> Long-chain fatty acid. Long-chain acyl-CoA + H2O <=> Long-chain fatty acid + CoA (R09450, EC 3.1.2.2). Catalysed by acyl-coenzyme A thioesterase 1/2/4: acot20 (132843051), 132856875, 132857092; acyl-coenzyme A thioesterase THEM4: them4 (132845850); acyl-coenzyme A thioesterase 7: acot7 (132854013).
* Long-chain acyl-CoA <=> Long-chain alcohol. Long-chain acyl-CoA + 2 NADPH + 2 H+ <=> Long-chain alcohol + 2 NADP+ + CoA (R10104, EC 1.2.1.84). Catalysed by alcohol-forming fatty acyl-CoA reductase: far1 (132856126), si:dkey-97m3.1 (132859402).
* Prunasin <=> Amygdalin. Prunasin + D-Glucose <=> Amygdalin + H2O (R02985, EC 3.2.1.21). Catalysed by beta-glucosidase: gba3.
* (S)-3-Hydroxybutanoyl-CoA <=> Crotonoyl-CoA. (S)-3-Hydroxybutanoyl-CoA <=> Crotonoyl-CoA + H2O (R03026, EC 4.2.1.17). Catalysed by enoyl-CoA hydratase: echs1 (132847417); enoyl-CoA hydratase / 3-hydroxyacyl-CoA dehydrogenase / 3,2-trans-enoyl-CoA isomerase: ehhadh; enoyl-CoA hydratase / long-chain 3-hydroxyacyl-CoA dehydrogenase: hadhab (132852655), hadhaa (132855051).
* (S)-2-Methylbutanoyl-CoA <=> 2-Methylbut-2-enoyl-CoA. (S)-2-Methylbutanoyl-CoA + Acceptor <=> 2-Methylbut-2-enoyl-CoA + Reduced acceptor (R03172, EC 1.3.8.1, 1.3.8.5, 1.3.8.7). Catalysed by butyryl-CoA dehydrogenase: acads; acyl-CoA dehydrogenase: acadm; short-chain 2-methylacyl-CoA dehydrogenase: acadsb.
* Links (S)-2-Methylbutanoyl-CoA and CoA. (S)-2-Methylbutanoyl-CoA + Enzyme N6-(dihydrolipoyl)lysine <=> CoA + [Dihydrolipoyllysine-residue (2-methylpropanoyl)transferase] S-(2-methylbutanoyl)dihydrolipoyllysine (R03174, EC 2.3.1.168). Catalysed by 2-oxoisovalerate dehydrogenase E2 component (dihydrolipoyl transacylase): 132848284, dbt (132854540).
* Lathosterol <=> 5alpha-Cholest-8-en-3beta-ol (R03353, EC 5.3.3.5). Catalysed by cholestenol Delta-isomerase: ebp.
* Calcidiol <=> Vitamin D3. Calcidiol + [Oxidized NADPH---hemoprotein reductase] + H2O <=> Vitamin D3 + [Reduced NADPH---hemoprotein reductase] + Oxygen (R03611, EC 1.14.14.24). Catalysed by vitamin D 25-hydroxylase: cyp2r1 (132849855).
* 5-Phosphoribosylamine <=> 5'-Phosphoribosylglycinamide. ATP + 5-Phosphoribosylamine + Glycine <=> ADP + Orthophosphate + 5'-Phosphoribosylglycinamide (R04144, EC 6.3.4.13). Catalysed by phosphoribosylamine--glycine ligase / phosphoribosylglycinamide formyltransferase / phosphoribosylformylglycinamidine cyclo-ligase: gart (132839158).
* 5'-Phosphoribosylglycinamide <=> 5'-Phosphoribosyl-N-formylglycinamide. 10-Formyltetrahydrofolate + 5'-Phosphoribosylglycinamide <=> Tetrahydrofolate + 5'-Phosphoribosyl-N-formylglycinamide (R04325, EC 2.1.2.2). Catalysed by phosphoribosylamine--glycine ligase / phosphoribosylglycinamide formyltransferase / phosphoribosylformylglycinamidine cyclo-ligase: gart.
* 5'-Phosphoribosyl-N-formylglycinamide <=> 2-(Formamido)-N1-(5'-phosphoribosyl)acetamidine. ATP + 5'-Phosphoribosyl-N-formylglycinamide + L-Glutamine + H2O <=> ADP + Orthophosphate + 2-(Formamido)-N1-(5'-phosphoribosyl)acetamidine + L-Glutamate (R04463, EC 6.3.5.3). Catalysed by phosphoribosylformylglycinamidine synthase: pfas (132843438).
* 2-(Formamido)-N1-(5'-phosphoribosyl)acetamidine <=> Aminoimidazole ribotide. ATP + 2-(Formamido)-N1-(5'-phosphoribosyl)acetamidine <=> ADP + Orthophosphate + Aminoimidazole ribotide (R04208, EC 6.3.3.1). Catalysed by phosphoribosylamine--glycine ligase / phosphoribosylglycinamide formyltransferase / phosphoribosylformylglycinamidine cyclo-ligase: gart.
* 1-(5-Phospho-D-ribosyl)-5-amino-4-imidazolecarboxylate <=> Aminoimidazole ribotide. 1-(5-Phospho-D-ribosyl)-5-amino-4-imidazolecarboxylate <=> Aminoimidazole ribotide + CO2 (R04209, EC 4.1.1.21). Catalysed by phosphoribosylaminoimidazole carboxylase / phosphoribosylaminoimidazole-succinocarboxamide synthase: paics (132843443).
* 1-(5-Phospho-D-ribosyl)-5-amino-4-imidazolecarboxylate <=> 1-(5'-Phosphoribosyl)-5-amino-4-(N-succinocarboxamide)-imidazole. ATP + 1-(5-Phospho-D-ribosyl)-5-amino-4-imidazolecarboxylate + L-Aspartate <=> ADP + Orthophosphate + 1-(5'-Phosphoribosyl)-5-amino-4-(N-succinocarboxamide)-imidazole (R04591, EC 6.3.2.6). Catalysed by phosphoribosylaminoimidazole carboxylase / phosphoribosylaminoimidazole-succinocarboxamide synthase: paics.
* 1-(5'-Phosphoribosyl)-5-amino-4-(N-succinocarboxamide)-imidazole <=> 1-(5'-Phosphoribosyl)-5-amino-4-imidazolecarboxamide. 1-(5'-Phosphoribosyl)-5-amino-4-(N-succinocarboxamide)-imidazole <=> Fumarate + 1-(5'-Phosphoribosyl)-5-amino-4-imidazolecarboxamide (R04559, EC 4.3.2.2). Catalysed by adenylosuccinate lyase: adsl (132861096).
* 1-(5'-Phosphoribosyl)-5-amino-4-imidazolecarboxamide <=> 1-(5'-Phosphoribosyl)-5-formamido-4-imidazolecarboxamide. 10-Formyltetrahydrofolate + 1-(5'-Phosphoribosyl)-5-amino-4-imidazolecarboxamide <=> Tetrahydrofolate + 1-(5'-Phosphoribosyl)-5-formamido-4-imidazolecarboxamide (R04560, EC 2.1.2.3). Catalysed by phosphoribosylaminoimidazolecarboxamide formyltransferase / IMP cyclohydrolase: atic.
* (2S,3S)-3-Hydroxy-2-methylbutanoyl-CoA <=> 2-Methylacetoacetyl-CoA. (2S,3S)-3-Hydroxy-2-methylbutanoyl-CoA + NAD+ <=> 2-Methylacetoacetyl-CoA + NADH + H+ (R04203, EC 1.1.1.178, 1.1.1.35). Catalysed by 3-hydroxyacyl-CoA dehydrogenase: hadh; enoyl-CoA hydratase / 3-hydroxyacyl-CoA dehydrogenase / 3,2-trans-enoyl-CoA isomerase: ehhadh; 3-hydroxyacyl-CoA dehydrogenase / 3-hydroxy-2-methylbutyryl-CoA dehydrogenase: hsd17b10 (132862612).
* (2S,3S)-3-Hydroxy-2-methylbutanoyl-CoA <=> 2-Methylbut-2-enoyl-CoA. (2S,3S)-3-Hydroxy-2-methylbutanoyl-CoA <=> 2-Methylbut-2-enoyl-CoA + H2O (R04204, EC 4.2.1.17). Catalysed by enoyl-CoA hydratase: echs1; enoyl-CoA hydratase / 3-hydroxyacyl-CoA dehydrogenase / 3,2-trans-enoyl-CoA isomerase: ehhadh; enoyl-CoA hydratase / long-chain 3-hydroxyacyl-CoA dehydrogenase: hadhab, hadhaa.
* Lathosterol <=> 7-Dehydrocholesterol. Lathosterol + 2 Ferrocytochrome b5 + Oxygen + 2 H+ <=> 7-Dehydrocholesterol + 2 Ferricytochrome b5 + 2 H2O (R07215, EC 1.14.19.20). Catalysed by Delta7-sterol 5-desaturase: sc5d.
* 1,7-Dimethylxanthine <=> 5-Acetylamino-6-formylamino-3-methyluracil (R07940, EC 2.3.1.5). Catalysed by arylamine N-acetyltransferase: 132838727, 132838733, 132838994.
* 1,7-Dimethylxanthine <=> 1,7-Dimethyluric acid. 1,7-Dimethylxanthine + Oxygen + H2O <=> 1,7-Dimethyluric acid + Hydrogen peroxide (R07977, EC 1.17.3.2). Catalysed by xanthine dehydrogenase/oxidase: xdh (132852881).
* alpha-D-Glucose <=> alpha-D-Glucose 6-phosphate. alpha-D-Glucose + ADP <=> alpha-D-Glucose 6-phosphate + AMP (R09085, EC 2.7.1.147). Catalysed by ADP-dependent glucokinase: adpgk2, adpgk.
* Very-long-chain (3R)-3-hydroxyacyl-CoA <=> Very-long-chain 3-oxoacyl-CoA. Very-long-chain (3R)-3-hydroxyacyl-CoA + NADP+ <=> Very-long-chain 3-oxoacyl-CoA + NADPH + H+ (R10826, EC 1.1.1.330). Catalysed by 17beta-estradiol 17-dehydrogenase / very-long-chain 3-oxoacyl-CoA reductase: hsd17b12b (132838638), hsd20b2 (132841201), hsd17b12a (132857414).
* Very-long-chain (3R)-3-hydroxyacyl-CoA <=> Very-long-chain trans-2,3-dehydroacyl-CoA. Very-long-chain (3R)-3-hydroxyacyl-CoA <=> Very-long-chain trans-2,3-dehydroacyl-CoA + H2O (R10827, EC 4.2.1.134). Catalysed by very-long-chain (3R)-3-hydroxyacyl-CoA dehydratase: hacd1 (132848447), hacd4 (132848515), hacd2 (132850111), 132850459, hacd3 (132851242).
* Very-long-chain trans-2,3-dehydroacyl-CoA <=> Very-long-chain acyl-CoA. Very-long-chain acyl-CoA + NADP+ <=> Very-long-chain trans-2,3-dehydroacyl-CoA + NADPH + H+ (R10828, EC 1.3.1.93). Catalysed by very-long-chain enoyl-CoA reductase: tecrb (132839516), tecrl2a (132845505), tecrl2b (132857044), tecra (132864130).
* UDP-glucose <=> D-Glucose 1-phosphate. UDP-glucose + H2O <=> UMP + D-Glucose 1-phosphate (R00287, EC 3.6.1.9). Catalysed by ectonucleotide pyrophosphatase/phosphodiesterase family member 1/3: enpp1 (132854343), 132856845.
* UDP-glucose <=> D-Glucose 1-phosphate. UTP + D-Glucose 1-phosphate <=> Diphosphate + UDP-glucose (R00289, EC 2.7.7.9). Catalysed by UTP--glucose-1-phosphate uridylyltransferase: 132839262, ugp2b (132851999).
* UDP-glucose <=> Amylose. UDP-glucose + Amylose <=> UDP + Amylose (R00292, EC 2.4.1.11). Catalysed by glycogen synthase: gys2 (132859077), gys1 (132860587); glycogenin: gyg2 (132839725), gyg1b (132845541), gyg1a (132857982).
* D-Fructose <=> D-Fructose 6-phosphate. ATP + D-Fructose <=> ADP + D-Fructose 6-phosphate (R00760, EC 2.7.1.1). Catalysed by hexokinase: hk1, hkdc1, hk2.
* Sucrose <=> D-Fructose. Sucrose + H2O <=> D-Fructose + D-Glucose (R00801, EC 3.2.1.20). Catalysed by maltase-glucoamylase: si (132851029); lysosomal alpha-glucosidase: gaa2 (132839233), gaa (132861172); neutral alpha-glucosidase C: ganc (132852565).
* (S)-3-Methyl-2-oxopentanoic acid + Enzyme N6-(lipoyl)lysine <=> [Dihydrolipoyllysine-residue (2-methylpropanoyl)transferase] S-(2-methylbutanoyl)dihydrolipoyllysine + CO2 (R04225, EC 1.2.4.4). Catalysed by 2-oxoisovalerate dehydrogenase E1 component subunit alpha: bckdha (132850968); 2-oxoisovalerate dehydrogenase E1 component subunit beta: bckdhb (132845678).
* Episterol + 2 Ferrocytochrome b5 + Oxygen + 2 H+ <=> 5,7,24(28)-Ergostatrienol + 2 Ferricytochrome b5 + 2 H2O (R07505). Catalysed by Delta7-sterol 5-desaturase: sc5d.
* Enzyme N6-(dihydrolipoyl)lysine + NAD+ <=> Enzyme N6-(lipoyl)lysine + NADH + H+ (R07618, EC 1.8.1.4). Catalysed by dihydrolipoyl dehydrogenase: dldh.

Other genes on the map:
* pdhx (132857024): dihydrolipoamide dehydrogenase-binding protein of pyruvate dehydrogenase complex [K13997]
* bpnt2 (132844285): inositol monophosphatase 3 [K15759; EC 3.1.3.7]

Modules complete in this genome:
* C10-C20 isoprenoid biosynthesis, non-plant eukaryotes (M00367)
* C5 isoprenoid biosynthesis, mevalonate pathway (M00095)
* Heme biosynthesis, animals and fungi, glycine => heme (M00868)
